E3M09 (sirno/niche_expansion_data): Nucleotides
Organism: an organism or community that the file does not name
3 reactions and 3 genes.
The model file names no subsystems; reactions are grouped by the subsystem or pathway that their identifiers have in BiGG, VMH, KEGG or MetaCyc, so a group may be only a fragment of its pathway.

1. Adenylate kinase
   CMP + CTP <=> 2 CDP  (cytosol)
   Genes: SEED_fig_6666666_304732_peg_1423

2. Adenylate kinase
   CTP + DCMP <=> CDP + DCDP  (cytosol)
   Genes: SEED_fig_6666666_304732_peg_1423

3. Sulfate adenylyltransferase, EC 2.7.7.4
   ATP + H+ + Sulfate => Adenosine 5'-phosphosulfate + Diphosphate  (cytosol)
   Genes: SEED_fig_6666666_304732_peg_1344 and SEED_fig_6666666_304732_peg_1345